One subsystem of 1338 (emmaatlls/git_repository_emma), a genome-scale metabolic model of an organism or community that the file does not name: 3 reactions and 5 genes.
The model file names no subsystems; reactions are grouped by the subsystem or pathway that their identifiers have in BiGG, VMH, KEGG or MetaCyc, so a group may be only a fragment of its pathway.

1. B-ketoacyl synthetase (octadecanoate), EC 2.3.1.41
   Acetyl-CoA + 23 H+ + 8 Malonyl CoA + 16 NADPH -> 8 CO2 + 9 CoA + 7 H2O + 16 NADP+ + Octadecanoate (n-C18:0)  (cytosol)
   Genes: (JHFHOD_02851 and JHFHOD_03462 and JHFHOD_04006 and JHFHOD_04012) or (JHFHOD_02851 and JHFHOD_03462 and JHFHOD_04006 and JHFHOD_05072)
   MetaNetX MNXR100911

2. B-ketoacyl synthetase (n-C18:1)
   Acetyl-CoA + 22 H+ + 8 Malonyl CoA + 15 NADPH -> 8 CO2 + 9 CoA + 7 H2O + 15 NADP+ + Octadecenoate (n-C18:1)  (cytosol)
   Genes: (JHFHOD_02851 and JHFHOD_03462 and JHFHOD_04006 and JHFHOD_04012) or (JHFHOD_02851 and JHFHOD_03462 and JHFHOD_04006 and JHFHOD_05072)
   MetaNetX MNXR100915

3. B-ketoacyl synthetase (n-C16:1)
   Acetyl-CoA + 19 H+ + 7 Malonyl CoA + 13 NADPH -> 7 CO2 + 8 CoA + 6 H2O + Hexadecenoate (n-C16:1) + 13 NADP+  (cytosol)
   Genes: (JHFHOD_02851 and JHFHOD_03462 and JHFHOD_04006 and JHFHOD_04012) or (JHFHOD_02851 and JHFHOD_03462 and JHFHOD_04006 and JHFHOD_05072)
   MetaNetX MNXR100923

Subsystem: Fatty acid synthesis